One subsystem of Generated by homology with MetaCyc database (JunGeng/Microbiota-D3), a genome-scale metabolic model of Turicibacter sanguinis: 3 reactions and 2 genes.

1. thymidylate kinase;dTMP kinase, EC 2.7.4.12, 2.7.4.13, 2.7.4.9
   ATP + dTMP → ADP + dTDP  (system)
   Genes: WP_055275228.1
   Rhea 13518; KEGG R02094

2. dTDP kinase, EC 2.7.4.6
   ATP + dTDP → ADP + dTTP  (system)
   Genes: WP_055242991.1
   Rhea 27683; KEGG R02093

3. dCDP kinase, EC 2.7.4.6
   ATP + dCDP → ADP + dCTP  (system)
   Genes: WP_055242991.1
   Rhea 27679; KEGG R02326

Subsystem: pyrimidine deoxyribonucleotides de novo biosynthesis I